Folate metabolism in Escherichia coli M605
Subsystem of AGORA2 Escherichia coli M605, a genome-scale metabolic model of Escherichia coli M605, version 2.01. It holds 29 reactions and 33 genes.

1. 4-amino-4-deoxychorismate synthase, EC 2.6.1.85
   chorismate + L-glutamine -> 4-amino-4-deoxychorismate + L-glutamate  (cytosol)
   Genes: 656417.3.2323_22.peg or 656417.3.4200_21.peg

2. 4-aminobenzoate synthase, EC 4.1.3.38
   4-amino-4-deoxychorismate -> 4-Aminobenzoate + H+ + Pyruvate  (cytosol)
   Genes: 656417.3.1335.peg

3. dihydropteroate synthase, EC 2.5.1.15
   2-Amino-4-hydroxy-6-hydroxymethyl-7,8-dihydropteridine + 4-Aminobenzoate -> Dihydropteroate + H2O  (cytosol)
   Genes: (WP_000764749.1 or ECIG_RS07850) or WP_000445242.1

4. dihydrofolate synthase, EC 6.3.2.12
   ATP + Dihydropteroate + L-glutamate -> ADP + 7,8-Dihydrofolate + H+ + phosphate  (cytosol)
   Genes: 656417.3.2994_11_19.peg

5. dihydrofolate reductase, EC 1.5.1.3
   7,8-Dihydrofolate + NADP+ <-> Folate + NADPH  (cytosol)
   Genes: ECIG_RS16520 or (WP_000624375.1 or ECIG_RS0125560)

6. Dihydrofolate Reductase, EC 1.5.1.3
   7,8-Dihydrofolate + H+ + NADPH <-> NADP+ + 5,6,7,8-Tetrahydrofolate  (cytosol)
   Genes: 656417.3.110_12.peg

7. 5-Formyltetrahydrofolate:L-glutamate N-formiminotransferase
   5-formyltetrahydrofolate(2-) + L-glutamate <-> H+ + N-Formyl-L-glutamate + 5,6,7,8-Tetrahydrofolate  (cytosol)
   Genes: WP_000004422.1 or ECIG_RS07335

8. TetrahydrofolateL-glutamate gamma-ligase (ADP-forming), EC 6.3.2.17
   ATP + L-glutamate + 5,6,7,8-Tetrahydrofolate -> ADP + H+ + phosphate + Tetrahydrofolyl-[Glu](2)  (cytosol)
   Genes: 656417.3.2994_11_19.peg

9. Glutamate formiminotransferase (EC 2.1.2.5) @ Glutamate formyltransferase
   5-Formiminotetrahydrofolate + L-glutamate <-> N-Formimidoyl-L-glutamate + H+ + 5,6,7,8-Tetrahydrofolate  (cytosol)
   Genes: ECIG_RS07335 or WP_000004422.1

10. Glycine Cleavage System, EC 2.1.2.10
   Glycine + NAD+ + 5,6,7,8-Tetrahydrofolate -> CO2 + 5,10-Methylenetetrahydrofolate + NADH + Ammonium  (cytosol)
   Genes: WP_001266906.1 or (ECIG_RS11740 or WP_001028626.1)

11. methylenetetrahydrofolate reductase NADPH2, EC 1.5.1.20
   5-Methyltetrahydrofolate + NADP+ <-> 2 H+ + 5,10-Methylenetetrahydrofolate + NADPH  (cytosol)
   Genes: WP_000007515.1 or ECIG_RS03985

12. Methylenetetrahydrofolate Dehydrogenase (NADP), EC 1.5.1.5
   5,10-Methylenetetrahydrofolate + NADP+ <-> 5,10-Methenyltetrahydrofolate + NADPH  (cytosol)
   Genes: ECIG_RS22475 and ECIG_RS22475

13. aminomethyltransferase
   5-formyltetrahydrofolate(2-) + H+ <-> H2O + 5,10-Methenyltetrahydrofolate  (cytosol)
   Genes: ECIG_RS11740 or WP_001028626.1

14. Methenyltetrahydrofolate Cyclohydrolase, EC 3.5.4.9
   H2O + 5,10-Methenyltetrahydrofolate <-> 10-Formyltetrahydrofolate + H+  (cytosol)
   Genes: ECIG_RS22475 and ECIG_RS22475

15. Folylpolyglutamate Synthetase (10Fthf), EC 6.3.2.17
   10-Formyltetrahydrofolate + ATP + 4 L-glutamate -> 10-formyltetrahydrofolate-[Glu](5) + ADP + 3 H2O + H+ + phosphate  (cytosol)
   Genes: ECIG_RS12530 and ECIG_RS12530

16. formyltetrahydrofolate deformylase, EC 3.5.1.10
   10-Formyltetrahydrofolate + H2O -> Formate + H+ + 5,6,7,8-Tetrahydrofolate  (cytosol)
   Genes: ECIG_RS18635 or WP_000555849.1

17. rxn03005
   N2-Formyl-N1-(5-phospho-D-ribosyl)glycinamide + 2 H+ + 5,6,7,8-Tetrahydrofolate <-> N1-(5-Phospho-D-ribosyl)glycinamide + H2O + 5,10-Methenyltetrahydrofolate  (cytosol)
   Genes: WP_001028626.1 or ECIG_RS11740

18. dihydropteroate synthase, EC 2.5.1.15
   2-Amino-4-hydroxy-6-hydroxymethyl-7,8-dihydropteridine diphosphate + 4-Aminobenzoate -> Dihydropteroate + Diphosphate  (cytosol)
   Genes: 656417.3.4012.peg

19. alkaline phosphatase (Dihydroneopterin), EC 3.1.3.1
   7,8-dihydroneopterin 3-triphosphate(4-) + 3 H2O -> Dihydroneopterin + 2 H+ + 3 phosphate  (cytosol)
   Genes: WP_001295821.1 or ECIG_RS23220

20. dihydroneopterin aldolase, EC 4.1.2.25
   Dihydroneopterin -> 2-Amino-4-hydroxy-6-hydroxymethyl-7,8-dihydropteridine + glycolaldehyde  (cytosol)
   Genes: 656417.3.3893_7.peg

21. 2-amino-4-hydroxy-6-hydroxymethyldihydropteridine diphosphokinase, EC 2.7.6.3
   2-Amino-4-hydroxy-6-hydroxymethyl-7,8-dihydropteridine + ATP -> 2-Amino-4-hydroxy-6-hydroxymethyl-7,8-dihydropteridine diphosphate + AMP + H+  (cytosol)
   Genes: 656417.3.239.peg

22. Meso-diaminopimelate D-dehydrogenase, EC 1.4.1.16
   meso-2,6-Diaminoheptanedioate + H2O + NADP+ <-> H+ + L-2-Amino-6-oxopimelate + NADPH + Ammonium  (cytosol)
   Genes: 656417.3.3626.peg

23. Dihydroneopterin triphosphate pyrophosphatase, EC 3.6.1.-
   7,8-dihydroneopterin 3-triphosphate(4-) + H2O -> Dihydroneopterin monophosphate + H+ + Diphosphate  (cytosol)

24. Dihydroneopterin monophosphate dephosphorylase, EC 3.6.1.-
   Dihydroneopterin monophosphate + H2O -> Dihydroneopterin + phosphate  (cytosol)

25. 5-Formethyltetrahydrofolate Cyclo-Ligase, EC 6.3.3.2
   5-formyltetrahydrofolate(2-) + ATP -> ADP + 5,10-Methenyltetrahydrofolate + phosphate  (cytosol)
   Genes: WP_000192747.1 or ECIG_RS09340

26. GTP 7, 8-8, 9-Dihydrolase, EC 3.5.4.16
   GTP + H2O -> Formamidopyrimidine nucleoside triphosphate  (cytosol)
   Genes: ECIG_RS13305 or (ECIG_RS05420 or WP_001065674.1)

27. Formamidopyrimidine Nucleoside Triphosphate 7, 8-8, 9-Dihydrolase, EC 3.5.4.16
   Formamidopyrimidine nucleoside triphosphate + H2O -> 2,5-Diaminopyrimidine nucleoside triphosphate + Formate + H+  (cytosol)
   Genes: ECIG_RS13305 or (ECIG_RS05420 or WP_001065674.1)

28. GTP 7, 8-8, 9-Dihydrolase, EC 3.5.4.16
   2,5-Diaminopyrimidine nucleoside triphosphate -> 2,5-Diamino-6-(5-triphosphoryl-3,4-trihydroxy-2-oxopentyl)- amino-4-oxopyrimidine  (cytosol)
   Genes: ECIG_RS13305 or (ECIG_RS05420 or WP_001065674.1)

29. 2-Amino-4-Hydroxy-6- (Erythro-1, 2, 3-Trihydroxypropyl) Dihydropteridine Triphosphate 7, 8-8, 9-Dihydrolase, EC 3.5.4.16
   7,8-dihydroneopterin 3-triphosphate(4-) + H2O -> 2,5-Diamino-6-(5-triphosphoryl-3,4-trihydroxy-2-oxopentyl)- amino-4-oxopyrimidine  (cytosol)
   Genes: ECIG_RS13305 or (WP_001065674.1 or ECIG_RS05420)